modelKMX_COL (edkerk/pcSecYeastSpecies): Transport (part 42 of 111)
Organism: an organism or community that the file does not name
21465 reactions and 269 genes.
The model file names no subsystems; reactions are grouped by the subsystem or pathway that their identifiers have in BiGG, VMH, KEGG or MetaCyc, so a group may be only a fragment of its pathway.

5216. KLMA_60272_OG_M1_ERNG_FLIII_NG_Rot2p_complex ER Glycan trimming III (KLMA_60272_ERNG_FLIII_NG_sec_Rot2p_complex)
   2 H2O[endoplasmic reticulum] + KLMA_60272_OG_M1_G1M9 [endoplasmic reticulum] => 2 D-glucose[endoplasmic reticulum] + KLMA_60272_OG_M1_M9 [endoplasmic reticulum]

5217. KLMA_60272_OG_M1_ERNG_FLIV_NG_Mns1p_complex ER demanosylation I (KLMA_60272_ERNG_FLIV_NG_sec_Mns1p_complex)
   2 H2O[endoplasmic reticulum] + KLMA_60272_OG_M1_M9 [endoplasmic reticulum] => 2 D-mannose [endoplasmic reticulum] + KLMA_60272_OG_M1_M8 [endoplasmic reticulum]

5218. KLMA_60272_OG_M1_M8_COPII_TransM_ERGL1B_sec_Sec12p_Sar1p_Sec23p_Sec24p_Bet1p_Bos1p_complex Pre budding complex forming for soluble proteins (KLMA_60272_COPII_TransM_ERGL1B_sec_Sec12p_Sar1p_Sec23p_Sec24p_Bet1p_Bos1p_complex)
   H2O[endoplasmic reticulum] + GTP [endoplasmic reticulum] + KLMA_60272_OG_M1_M8 [endoplasmic reticulum] => H+[endoplasmic reticulum] + GDP [endoplasmic reticulum] + phosphate [endoplasmic reticulum] + KLMA_60272_OG_M1_M8_COP_coated [endoplasmic reticulum]

5219. KLMA_60272_OG_M1_M8_COPII_common_ERGLA_Sec12p_Sar1p_Sec23p_Sec24p_Erv29p COPII formation (KLMA_60272_COPII_ERGL_sec_Sec13p_Sec31p_Sec16p_Sed4p_Sec5p_Sec17p_complex)
   KLMA_60272_OG_M1_M8_COP_coated [endoplasmic reticulum] => KLMA 60272 OG M1 M8 COP coated [cytoplasm]

5220. KLMA_60272_OG_M1_M8_COPII_common_ERGLA_Ypt1p_Uso1p_bug1p_Bet3p_Bet5p_Trs20p_Trs23p_Trs31p_Trs33p COPII fusion (KLMA_60272_COPII_ERGL_sec_Ypt1p_Uso1p_bug1p_Bet3p_Bet5p_Trs20p_Trs23p_Trs31p_Trs33p_complex)
   H2O [cytoplasm] + GTP [cytoplasm] + KLMA 60272 OG M1 M8 COP coated [cytoplasm] => H+ [cytoplasm] + phosphate [cytoplasm] + GDP [cytoplasm] + KLMA 60272 OG M1 M8[Golgi] [Golgi]

5221. KLMA 60272 OG M1 M9 ERAD misfold sec Kar2p complex (KLMA_60272_misfold_ERAD_sec_Kar2p_complex)
   18 H2O[endoplasmic reticulum] + 18 ATP [endoplasmic reticulum] + KLMA_60272_OG_M1_M9 [endoplasmic reticulum] => 18 H+[endoplasmic reticulum] + 18 phosphate [endoplasmic reticulum] + 18 ADP [endoplasmic reticulum] + KLMA_60272_OG_M1_M9_misf [endoplasmic reticulum]

5222. KLMA_60272_OG_M1_M9_ER demanosylation_s_ERAD3A_sec_Mns1p_complex (KLMA_60272_ERAD3A_sec_Mns1p_complex)
   2 H2O[endoplasmic reticulum] + KLMA_60272_OG_M1_M9_misf_G1 [endoplasmic reticulum] => 2 D-mannose [endoplasmic reticulum] + KLMA_60272_OG_M1_M9_misf_G2 [endoplasmic reticulum]

5223. KLMA_60272_OG_M1_M9_ERNG_FL_NG_Htm1p_Pdi1P complex ER demanosylation (KLMA_60272_ERAD4A_sec_Mnl1p_Pdi1p_complex)
   2 H2O[endoplasmic reticulum] + KLMA_60272_OG_M1_M9_misf_G2 [endoplasmic reticulum] => 2 D-mannose [endoplasmic reticulum] + KLMA_60272_OG_M1_M9_misf_G3 [endoplasmic reticulum]

5224. KLMA 60272 OG M1 M9 cycle accumulation sec acc kar2p complex (KLMA_60272_cycle_accumulation_sec_acc_Kar2p_complex)
   180 H2O[endoplasmic reticulum] + 180 ATP [endoplasmic reticulum] + KLMA_60272_OG_M1_M9_misf2 [endoplasmic reticulum] => 180 H+[endoplasmic reticulum] + 180 phosphate [endoplasmic reticulum] + 180 ADP [endoplasmic reticulum] + KLMA_60272_OG_M1_M9_misfolding_acc [endoplasmic reticulum]

5225. KLMA_60296_ERNG_FLI_NG_Cwh41p_complex ER Glycan trimming I (KLMA_60296_ERNG_FLI_NG_sec_Cwh41p_complex)
   4 H2O[endoplasmic reticulum] + KLMA_60296_G3M9 [endoplasmic reticulum] => 4 D-glucose[endoplasmic reticulum] + KLMA_60296_G2M9 [endoplasmic reticulum]

5226. KLMA_60296_ERNG_FLII_NG_Rot2p_complex ER Glycan trimming II (KLMA_60296_ERNG_FLII_NG_sec_Rot2p_complex)
   4 H2O[endoplasmic reticulum] + KLMA_60296_G2M9 [endoplasmic reticulum] => 4 D-glucose[endoplasmic reticulum] + KLMA_60296_G1M9 [endoplasmic reticulum]

5227. KLMA_60296_ERNG_FLIII_NG_Rot2p_complex ER Glycan trimming III (KLMA_60296_ERNG_FLIII_NG_sec_Rot2p_complex)
   4 H2O[endoplasmic reticulum] + KLMA_60296_G1M9 [endoplasmic reticulum] => 4 D-glucose[endoplasmic reticulum] + KLMA_60296_M9 [endoplasmic reticulum]

5228. KLMA_60296_ERNG_FLIV_NG_Mns1p_complex ER demanosylation I (KLMA_60296_ERNG_FLIV_NG_sec_Mns1p_complex)
   4 H2O[endoplasmic reticulum] + KLMA_60296_M9 [endoplasmic reticulum] => 4 D-mannose [endoplasmic reticulum] + KLMA_60296_M8 [endoplasmic reticulum]

5229. KLMA_60296_M8_COPII_TransM_ERGL1B_sec_Sec12p_Sar1p_Sec23p_Sec24p_Bet1p_Bos1p_complex Pre budding complex forming for soluble proteins (KLMA_60296_COPII_TransM_ERGL1B_sec_Sec12p_Sar1p_Sec23p_Sec24p_Bet1p_Bos1p_complex)
   H2O[endoplasmic reticulum] + GTP [endoplasmic reticulum] + KLMA_60296_M8 [endoplasmic reticulum] => H+[endoplasmic reticulum] + GDP [endoplasmic reticulum] + phosphate [endoplasmic reticulum] + KLMA_60296_M8_COP_coated [endoplasmic reticulum]

5230. KLMA_60296_M8_COPII_common_ERGLA_Sec12p_Sar1p_Sec23p_Sec24p_Erv29p COPII formation (KLMA_60296_COPII_ERGL_sec_Sec13p_Sec31p_Sec16p_Sed4p_Sec5p_Sec17p_complex)
   KLMA_60296_M8_COP_coated [endoplasmic reticulum] => KLMA 60296 M8 COP coated [cytoplasm]

5231. KLMA_60296_M8_COPII_common_ERGLA_Ypt1p_Uso1p_bug1p_Bet3p_Bet5p_Trs20p_Trs23p_Trs31p_Trs33p COPII fusion (KLMA_60296_COPII_ERGL_sec_Ypt1p_Uso1p_bug1p_Bet3p_Bet5p_Trs20p_Trs23p_Trs31p_Trs33p_complex)
   H2O [cytoplasm] + GTP [cytoplasm] + KLMA 60296 M8 COP coated [cytoplasm] => H+ [cytoplasm] + phosphate [cytoplasm] + GDP [cytoplasm] + KLMA 60296 M8[Golgi] [Golgi]

5232. KLMA 60296 M9 ERAD misfold sec Kar2p complex (KLMA_60296_misfold_ERAD_sec_Kar2p_complex)
   24 H2O[endoplasmic reticulum] + 24 ATP [endoplasmic reticulum] + KLMA_60296_M9 [endoplasmic reticulum] => 24 H+[endoplasmic reticulum] + 24 phosphate [endoplasmic reticulum] + 24 ADP [endoplasmic reticulum] + KLMA_60296_M9_misf [endoplasmic reticulum]

5233. KLMA_60296_M9_ER demanosylation_s_ERAD3A_sec_Mns1p_complex (KLMA_60296_ERAD3A_sec_Mns1p_complex)
   4 H2O[endoplasmic reticulum] + KLMA_60296_M9_misf_G1 [endoplasmic reticulum] => 4 D-mannose [endoplasmic reticulum] + KLMA_60296_M9_misf_G2 [endoplasmic reticulum]

5234. KLMA_60296_M9_ERNG_FL_NG_Htm1p_Pdi1P complex ER demanosylation (KLMA_60296_ERAD4A_sec_Mnl1p_Pdi1p_complex)
   4 H2O[endoplasmic reticulum] + KLMA_60296_M9_misf_G2 [endoplasmic reticulum] => 4 D-mannose [endoplasmic reticulum] + KLMA_60296_M9_misf_G3 [endoplasmic reticulum]

5235. KLMA 60296 M9 cycle accumulation sec acc kar2p complex (KLMA_60296_cycle_accumulation_sec_acc_Kar2p_complex)
   240 H2O[endoplasmic reticulum] + 240 ATP [endoplasmic reticulum] + KLMA_60296_M9_misf2 [endoplasmic reticulum] => 240 H+[endoplasmic reticulum] + 240 phosphate [endoplasmic reticulum] + 240 ADP [endoplasmic reticulum] + KLMA_60296_M9_misfolding_acc [endoplasmic reticulum]

5236. KLMA 60372 ERAD misfold sec Kar2p complex (KLMA_60372_misfold_ERAD_sec_Kar2p_complex)
   23 H2O[endoplasmic reticulum] + 23 ATP [endoplasmic reticulum] + KLMA_60372 [endoplasmic reticulum] => 23 H+[endoplasmic reticulum] + 23 phosphate [endoplasmic reticulum] + 23 ADP [endoplasmic reticulum] + KLMA_60372_misf [endoplasmic reticulum]

5237. KLMA 60372 cycle accumulation sec acc kar2p complex (KLMA_60372_cycle_accumulation_sec_acc_Kar2p_complex)
   230 H2O[endoplasmic reticulum] + 230 ATP [endoplasmic reticulum] + KLMA_60372_misf2 [endoplasmic reticulum] => 230 H+[endoplasmic reticulum] + 230 phosphate [endoplasmic reticulum] + 230 ADP [endoplasmic reticulum] + KLMA_60372_misfolding_acc [endoplasmic reticulum]

5238. KLMA_60372_s_COPII_normal_ERGL1A_sec_Sec12p_Sar1p_Sec23p_Sec24p_Erv29p_Bet1p_Bos1p_complex Pre budding complex forming for soluble proteins (KLMA_60372_COPII_normal_ERGL1A_sec_Sec12p_Sar1p_Sec23p_Sec24p_Erv29p_Bet1p_Bos1p_complex)
   H2O[endoplasmic reticulum] + GTP [endoplasmic reticulum] + KLMA_60372 [endoplasmic reticulum] => H+[endoplasmic reticulum] + GDP [endoplasmic reticulum] + phosphate [endoplasmic reticulum] + KLMA_60372_COP_coated [endoplasmic reticulum]

5239. KLMA_60372_COPII_common_ERGLA_Sec12p_Sar1p_Sec23p_Sec24p_Erv29p COPII formation (KLMA_60372_COPII_ERGL_sec_Sec13p_Sec31p_Sec16p_Sed4p_Sec5p_Sec17p_complex)
   KLMA_60372_COP_coated [endoplasmic reticulum] => KLMA 60372 COP coated [cytoplasm]

5240. KLMA_60372_COPII_common_ERGLA_Ypt1p_Uso1p_bug1p_Bet3p_Bet5p_Trs20p_Trs23p_Trs31p_Trs33p COPII fusion (KLMA_60372_COPII_ERGL_sec_Ypt1p_Uso1p_bug1p_Bet3p_Bet5p_Trs20p_Trs23p_Trs31p_Trs33p_complex)
   H2O [cytoplasm] + GTP [cytoplasm] + KLMA 60372 COP coated [cytoplasm] => H+ [cytoplasm] + phosphate [cytoplasm] + GDP [cytoplasm] + KLMA_60372[Golgi] [Golgi]

5241. KLMA 60380 ERAD misfold sec Kar2p complex (KLMA_60380_misfold_ERAD_sec_Kar2p_complex)
   5 H2O[endoplasmic reticulum] + 5 ATP [endoplasmic reticulum] + KLMA_60380 [endoplasmic reticulum] => 5 H+[endoplasmic reticulum] + 5 phosphate [endoplasmic reticulum] + 5 ADP [endoplasmic reticulum] + KLMA_60380_misf [endoplasmic reticulum]

5242. KLMA 60380 cycle accumulation sec acc kar2p complex (KLMA_60380_cycle_accumulation_sec_acc_Kar2p_complex)
   50 H2O[endoplasmic reticulum] + 50 ATP [endoplasmic reticulum] + KLMA_60380_misf2 [endoplasmic reticulum] => 50 H+[endoplasmic reticulum] + 50 phosphate [endoplasmic reticulum] + 50 ADP [endoplasmic reticulum] + KLMA_60380_misfolding_acc [endoplasmic reticulum]

5243. KLMA_60380_s_COPII_normal_ERGL1A_sec_Sec12p_Sar1p_Sec23p_Sec24p_Erv29p_Bet1p_Bos1p_complex Pre budding complex forming for soluble proteins (KLMA_60380_COPII_normal_ERGL1A_sec_Sec12p_Sar1p_Sec23p_Sec24p_Erv29p_Bet1p_Bos1p_complex)
   H2O[endoplasmic reticulum] + GTP [endoplasmic reticulum] + KLMA_60380 [endoplasmic reticulum] => H+[endoplasmic reticulum] + GDP [endoplasmic reticulum] + phosphate [endoplasmic reticulum] + KLMA_60380_COP_coated [endoplasmic reticulum]

5244. KLMA_60380_COPII_common_ERGLA_Sec12p_Sar1p_Sec23p_Sec24p_Erv29p COPII formation (KLMA_60380_COPII_ERGL_sec_Sec13p_Sec31p_Sec16p_Sed4p_Sec5p_Sec17p_complex)
   KLMA_60380_COP_coated [endoplasmic reticulum] => KLMA 60380 COP coated [cytoplasm]

5245. KLMA_60380_COPII_common_ERGLA_Ypt1p_Uso1p_bug1p_Bet3p_Bet5p_Trs20p_Trs23p_Trs31p_Trs33p COPII fusion (KLMA_60380_COPII_ERGL_sec_Ypt1p_Uso1p_bug1p_Bet3p_Bet5p_Trs20p_Trs23p_Trs31p_Trs33p_complex)
   H2O [cytoplasm] + GTP [cytoplasm] + KLMA 60380 COP coated [cytoplasm] => H+ [cytoplasm] + phosphate [cytoplasm] + GDP [cytoplasm] + KLMA_60380[Golgi] [Golgi]

5246. KLMA 60505 ERAD misfold sec Kar2p complex (KLMA_60505_misfold_ERAD_sec_Kar2p_complex)
   5 H2O[endoplasmic reticulum] + 5 ATP [endoplasmic reticulum] + KLMA_60505 [endoplasmic reticulum] => 5 H+[endoplasmic reticulum] + 5 phosphate [endoplasmic reticulum] + 5 ADP [endoplasmic reticulum] + KLMA_60505_misf [endoplasmic reticulum]

5247. KLMA 60505 cycle accumulation sec acc kar2p complex (KLMA_60505_cycle_accumulation_sec_acc_Kar2p_complex)
   50 H2O[endoplasmic reticulum] + 50 ATP [endoplasmic reticulum] + KLMA_60505_misf2 [endoplasmic reticulum] => 50 H+[endoplasmic reticulum] + 50 phosphate [endoplasmic reticulum] + 50 ADP [endoplasmic reticulum] + KLMA_60505_misfolding_acc [endoplasmic reticulum]

5248. KLMA_60505_s_COPII_normal_ERGL1A_sec_Sec12p_Sar1p_Sec23p_Sec24p_Erv29p_Bet1p_Bos1p_complex Pre budding complex forming for soluble proteins (KLMA_60505_COPII_normal_ERGL1A_sec_Sec12p_Sar1p_Sec23p_Sec24p_Erv29p_Bet1p_Bos1p_complex)
   H2O[endoplasmic reticulum] + GTP [endoplasmic reticulum] + KLMA_60505 [endoplasmic reticulum] => H+[endoplasmic reticulum] + GDP [endoplasmic reticulum] + phosphate [endoplasmic reticulum] + KLMA_60505_COP_coated [endoplasmic reticulum]

5249. KLMA_60505_COPII_common_ERGLA_Sec12p_Sar1p_Sec23p_Sec24p_Erv29p COPII formation (KLMA_60505_COPII_ERGL_sec_Sec13p_Sec31p_Sec16p_Sed4p_Sec5p_Sec17p_complex)
   KLMA_60505_COP_coated [endoplasmic reticulum] => KLMA 60505 COP coated [cytoplasm]

5250. KLMA_60505_COPII_common_ERGLA_Ypt1p_Uso1p_bug1p_Bet3p_Bet5p_Trs20p_Trs23p_Trs31p_Trs33p COPII fusion (KLMA_60505_COPII_ERGL_sec_Ypt1p_Uso1p_bug1p_Bet3p_Bet5p_Trs20p_Trs23p_Trs31p_Trs33p_complex)
   H2O [cytoplasm] + GTP [cytoplasm] + KLMA 60505 COP coated [cytoplasm] => H+ [cytoplasm] + phosphate [cytoplasm] + GDP [cytoplasm] + KLMA_60505[Golgi] [Golgi]

5251. KLMA 70031 ERAD misfold sec Kar2p complex (KLMA_70031_misfold_ERAD_sec_Kar2p_complex)
   6 H2O[endoplasmic reticulum] + 6 ATP [endoplasmic reticulum] + KLMA_70031 [endoplasmic reticulum] => 6 H+[endoplasmic reticulum] + 6 phosphate [endoplasmic reticulum] + 6 ADP [endoplasmic reticulum] + KLMA_70031_misf [endoplasmic reticulum]

5252. KLMA 70031 cycle accumulation sec acc kar2p complex (KLMA_70031_cycle_accumulation_sec_acc_Kar2p_complex)
   60 H2O[endoplasmic reticulum] + 60 ATP [endoplasmic reticulum] + KLMA_70031_misf2 [endoplasmic reticulum] => 60 H+[endoplasmic reticulum] + 60 phosphate [endoplasmic reticulum] + 60 ADP [endoplasmic reticulum] + KLMA_70031_misfolding_acc [endoplasmic reticulum]

5253. KLMA_70031_COPII_TransM_ERGL1B_sec_Sec12p_Sar1p_Sec23p_Sec24p_Bet1p_Bos1p_complex Pre budding complex forming for soluble proteins (KLMA_70031_COPII_TransM_ERGL1B_sec_Sec12p_Sar1p_Sec23p_Sec24p_Bet1p_Bos1p_complex)
   H2O[endoplasmic reticulum] + GTP [endoplasmic reticulum] + KLMA_70031 [endoplasmic reticulum] => H+[endoplasmic reticulum] + GDP [endoplasmic reticulum] + phosphate [endoplasmic reticulum] + KLMA_70031_COP_coated [endoplasmic reticulum]

5254. KLMA_70031_COPII_common_ERGLA_Sec12p_Sar1p_Sec23p_Sec24p_Erv29p COPII formation (KLMA_70031_COPII_ERGL_sec_Sec13p_Sec31p_Sec16p_Sed4p_Sec5p_Sec17p_complex)
   KLMA_70031_COP_coated [endoplasmic reticulum] => KLMA 70031 COP coated [cytoplasm]

5255. KLMA_70031_COPII_common_ERGLA_Ypt1p_Uso1p_bug1p_Bet3p_Bet5p_Trs20p_Trs23p_Trs31p_Trs33p COPII fusion (KLMA_70031_COPII_ERGL_sec_Ypt1p_Uso1p_bug1p_Bet3p_Bet5p_Trs20p_Trs23p_Trs31p_Trs33p_complex)
   H2O [cytoplasm] + GTP [cytoplasm] + KLMA 70031 COP coated [cytoplasm] => H+ [cytoplasm] + phosphate [cytoplasm] + GDP [cytoplasm] + KLMA_70031[Golgi] [Golgi]

5256. KLMA_70049_ERNG_FLI_NG_Cwh41p_complex ER Glycan trimming I (KLMA_70049_ERNG_FLI_NG_sec_Cwh41p_complex)
   H2O[endoplasmic reticulum] + KLMA_70049_G3M9 [endoplasmic reticulum] => D-glucose[endoplasmic reticulum] + KLMA_70049_G2M9 [endoplasmic reticulum]

5257. KLMA_70049_ERNG_FLII_NG_Rot2p_complex ER Glycan trimming II (KLMA_70049_ERNG_FLII_NG_sec_Rot2p_complex)
   H2O[endoplasmic reticulum] + KLMA_70049_G2M9 [endoplasmic reticulum] => D-glucose[endoplasmic reticulum] + KLMA_70049_G1M9 [endoplasmic reticulum]

5258. KLMA_70049_ERNG_FLIII_NG_Rot2p_complex ER Glycan trimming III (KLMA_70049_ERNG_FLIII_NG_sec_Rot2p_complex)
   H2O[endoplasmic reticulum] + KLMA_70049_G1M9 [endoplasmic reticulum] => D-glucose[endoplasmic reticulum] + KLMA_70049_M9 [endoplasmic reticulum]

5259. KLMA_70049_ERNG_FLIV_NG_Mns1p_complex ER demanosylation I (KLMA_70049_ERNG_FLIV_NG_sec_Mns1p_complex)
   H2O[endoplasmic reticulum] + KLMA_70049_M9 [endoplasmic reticulum] => D-mannose [endoplasmic reticulum] + KLMA_70049_M8 [endoplasmic reticulum]

5260. KLMA_70049_M8_COPII_TransM_ERGL1B_sec_Sec12p_Sar1p_Sec23p_Sec24p_Bet1p_Bos1p_complex Pre budding complex forming for soluble proteins (KLMA_70049_COPII_TransM_ERGL1B_sec_Sec12p_Sar1p_Sec23p_Sec24p_Bet1p_Bos1p_complex)
   H2O[endoplasmic reticulum] + GTP [endoplasmic reticulum] + KLMA_70049_M8 [endoplasmic reticulum] => H+[endoplasmic reticulum] + GDP [endoplasmic reticulum] + phosphate [endoplasmic reticulum] + KLMA_70049_M8_COP_coated [endoplasmic reticulum]

5261. KLMA_70049_M8_COPII_common_ERGLA_Sec12p_Sar1p_Sec23p_Sec24p_Erv29p COPII formation (KLMA_70049_COPII_ERGL_sec_Sec13p_Sec31p_Sec16p_Sed4p_Sec5p_Sec17p_complex)
   KLMA_70049_M8_COP_coated [endoplasmic reticulum] => KLMA 70049 M8 COP coated [cytoplasm]

5262. KLMA_70049_M8_COPII_common_ERGLA_Ypt1p_Uso1p_bug1p_Bet3p_Bet5p_Trs20p_Trs23p_Trs31p_Trs33p COPII fusion (KLMA_70049_COPII_ERGL_sec_Ypt1p_Uso1p_bug1p_Bet3p_Bet5p_Trs20p_Trs23p_Trs31p_Trs33p_complex)
   H2O [cytoplasm] + GTP [cytoplasm] + KLMA 70049 M8 COP coated [cytoplasm] => H+ [cytoplasm] + phosphate [cytoplasm] + GDP [cytoplasm] + KLMA 70049 M8[Golgi] [Golgi]

5263. KLMA 70049 M9 ERAD misfold sec Kar2p complex (KLMA_70049_misfold_ERAD_sec_Kar2p_complex)
   5 H2O[endoplasmic reticulum] + 5 ATP [endoplasmic reticulum] + KLMA_70049_M9 [endoplasmic reticulum] => 5 H+[endoplasmic reticulum] + 5 phosphate [endoplasmic reticulum] + 5 ADP [endoplasmic reticulum] + KLMA_70049_M9_misf [endoplasmic reticulum]

5264. KLMA_70049_M9_ER demanosylation_s_ERAD3A_sec_Mns1p_complex (KLMA_70049_ERAD3A_sec_Mns1p_complex)
   H2O[endoplasmic reticulum] + KLMA_70049_M9_misf_G1 [endoplasmic reticulum] => D-mannose [endoplasmic reticulum] + KLMA_70049_M9_misf_G2 [endoplasmic reticulum]

5265. KLMA_70049_M9_ERNG_FL_NG_Htm1p_Pdi1P complex ER demanosylation (KLMA_70049_ERAD4A_sec_Mnl1p_Pdi1p_complex)
   H2O[endoplasmic reticulum] + KLMA_70049_M9_misf_G2 [endoplasmic reticulum] => D-mannose [endoplasmic reticulum] + KLMA_70049_M9_misf_G3 [endoplasmic reticulum]

5266. KLMA 70049 M9 cycle accumulation sec acc kar2p complex (KLMA_70049_cycle_accumulation_sec_acc_Kar2p_complex)
   50 H2O[endoplasmic reticulum] + 50 ATP [endoplasmic reticulum] + KLMA_70049_M9_misf2 [endoplasmic reticulum] => 50 H+[endoplasmic reticulum] + 50 phosphate [endoplasmic reticulum] + 50 ADP [endoplasmic reticulum] + KLMA_70049_M9_misfolding_acc [endoplasmic reticulum]

5267. KLMA 70091 ERAD misfold sec Kar2p complex (KLMA_70091_misfold_ERAD_sec_Kar2p_complex)
   5 H2O[endoplasmic reticulum] + 5 ATP [endoplasmic reticulum] + KLMA_70091 [endoplasmic reticulum] => 5 H+[endoplasmic reticulum] + 5 phosphate [endoplasmic reticulum] + 5 ADP [endoplasmic reticulum] + KLMA_70091_misf [endoplasmic reticulum]

5268. KLMA 70091 cycle accumulation sec acc kar2p complex (KLMA_70091_cycle_accumulation_sec_acc_Kar2p_complex)
   50 H2O[endoplasmic reticulum] + 50 ATP [endoplasmic reticulum] + KLMA_70091_misf2 [endoplasmic reticulum] => 50 H+[endoplasmic reticulum] + 50 phosphate [endoplasmic reticulum] + 50 ADP [endoplasmic reticulum] + KLMA_70091_misfolding_acc [endoplasmic reticulum]

5269. KLMA_70091_COPII_TransM_ERGL1B_sec_Sec12p_Sar1p_Sec23p_Sec24p_Bet1p_Bos1p_complex Pre budding complex forming for soluble proteins (KLMA_70091_COPII_TransM_ERGL1B_sec_Sec12p_Sar1p_Sec23p_Sec24p_Bet1p_Bos1p_complex)
   H2O[endoplasmic reticulum] + GTP [endoplasmic reticulum] + KLMA_70091 [endoplasmic reticulum] => H+[endoplasmic reticulum] + GDP [endoplasmic reticulum] + phosphate [endoplasmic reticulum] + KLMA_70091_COP_coated [endoplasmic reticulum]

5270. KLMA_70091_COPII_common_ERGLA_Sec12p_Sar1p_Sec23p_Sec24p_Erv29p COPII formation (KLMA_70091_COPII_ERGL_sec_Sec13p_Sec31p_Sec16p_Sed4p_Sec5p_Sec17p_complex)
   KLMA_70091_COP_coated [endoplasmic reticulum] => KLMA 70091 COP coated [cytoplasm]

5271. KLMA_70091_COPII_common_ERGLA_Ypt1p_Uso1p_bug1p_Bet3p_Bet5p_Trs20p_Trs23p_Trs31p_Trs33p COPII fusion (KLMA_70091_COPII_ERGL_sec_Ypt1p_Uso1p_bug1p_Bet3p_Bet5p_Trs20p_Trs23p_Trs31p_Trs33p_complex)
   H2O [cytoplasm] + GTP [cytoplasm] + KLMA 70091 COP coated [cytoplasm] => H+ [cytoplasm] + phosphate [cytoplasm] + GDP [cytoplasm] + KLMA_70091[Golgi] [Golgi]

5272. KLMA 70106 ERAD misfold sec Kar2p complex (KLMA_70106_misfold_ERAD_sec_Kar2p_complex)
   7 H2O[endoplasmic reticulum] + 7 ATP [endoplasmic reticulum] + KLMA_70106 [endoplasmic reticulum] => 7 H+[endoplasmic reticulum] + 7 phosphate [endoplasmic reticulum] + 7 ADP [endoplasmic reticulum] + KLMA_70106_misf [endoplasmic reticulum]

5273. KLMA 70106 cycle accumulation sec acc kar2p complex (KLMA_70106_cycle_accumulation_sec_acc_Kar2p_complex)
   70 H2O[endoplasmic reticulum] + 70 ATP [endoplasmic reticulum] + KLMA_70106_misf2 [endoplasmic reticulum] => 70 H+[endoplasmic reticulum] + 70 phosphate [endoplasmic reticulum] + 70 ADP [endoplasmic reticulum] + KLMA_70106_misfolding_acc [endoplasmic reticulum]

5274. KLMA_70106_s_COPII_normal_ERGL1A_sec_Sec12p_Sar1p_Sec23p_Sec24p_Erv29p_Bet1p_Bos1p_complex Pre budding complex forming for soluble proteins (KLMA_70106_COPII_normal_ERGL1A_sec_Sec12p_Sar1p_Sec23p_Sec24p_Erv29p_Bet1p_Bos1p_complex)
   H2O[endoplasmic reticulum] + GTP [endoplasmic reticulum] + KLMA_70106 [endoplasmic reticulum] => H+[endoplasmic reticulum] + GDP [endoplasmic reticulum] + phosphate [endoplasmic reticulum] + KLMA_70106_COP_coated [endoplasmic reticulum]

5275. KLMA_70106_COPII_common_ERGLA_Sec12p_Sar1p_Sec23p_Sec24p_Erv29p COPII formation (KLMA_70106_COPII_ERGL_sec_Sec13p_Sec31p_Sec16p_Sed4p_Sec5p_Sec17p_complex)
   KLMA_70106_COP_coated [endoplasmic reticulum] => KLMA 70106 COP coated [cytoplasm]

5276. KLMA_70106_COPII_common_ERGLA_Ypt1p_Uso1p_bug1p_Bet3p_Bet5p_Trs20p_Trs23p_Trs31p_Trs33p COPII fusion (KLMA_70106_COPII_ERGL_sec_Ypt1p_Uso1p_bug1p_Bet3p_Bet5p_Trs20p_Trs23p_Trs31p_Trs33p_complex)
   H2O [cytoplasm] + GTP [cytoplasm] + KLMA 70106 COP coated [cytoplasm] => H+ [cytoplasm] + phosphate [cytoplasm] + GDP [cytoplasm] + KLMA_70106[Golgi] [Golgi]

5277. KLMA_70117_DSB_PDI_BIP_NEFS_complex Formation of folding complex with Kar2ATP and disulfide bond formation (KLMA_70117_DSB_sec_BIP_NEFS_complex)
   5 H2O[endoplasmic reticulum] + 5 ATP [endoplasmic reticulum] + KLMA_70117 [endoplasmic reticulum] => 5 H+[endoplasmic reticulum] + 5 phosphate [endoplasmic reticulum] + 5 ADP [endoplasmic reticulum] + KLMA_70117_Kar2ATPcplx [endoplasmic reticulum]

5278. GDP-alpha-D-mannose transport (r_2027)
   GDP-alpha-D-mannose [cytoplasm] <=> GDP-alpha-D-mannose[Golgi] [Golgi]

5279. GTP transporting[c] [er] (r_2028)
   ADP [cytoplasm] <=> ADP [endoplasmic reticulum]

5280. r_0001_1_complex_formation
   KLMA 30105 folding [mitochondrion] => r 0001 1 complex [cytoplasm]

5281. r_0001_2_complex_formation
   KLMA 30148 folding [mitochondrion] => r 0001 2 complex [cytoplasm]

5282. r_0002_complex_formation
   KLMA 20278 folding [mitochondrion] + KLMA 20172 folding [mitochondrion] => r 0002 complex [cytoplasm]

5283. r_0007_1_complex_formation
   KLMA 20673 folding [nucleus] => r 0007 1 complex [cytoplasm]

5284. r_0007_2_complex_formation
   KLMA 50012 folding [mitochondrion] => r 0007 2 complex [cytoplasm]

5285. r_0007_3_complex_formation
   KLMA 40404 folding [mitochondrion] => r 0007 3 complex [cytoplasm]

5286. r_0008_1_complex_formation
   KLMA 20673 folding [nucleus] => r 0008 1 complex [cytoplasm]

5287. r_0008_2_complex_formation
   KLMA 50012 folding [mitochondrion] => r 0008 2 complex [cytoplasm]

5288. r_0008_3_complex_formation
   KLMA 40404 folding [mitochondrion] => r 0008 3 complex [cytoplasm]

5289. r_0009_1_complex_formation
   KLMA 20673 folding [nucleus] => r 0009 1 complex [cytoplasm]

5290. r_0009_2_complex_formation
   KLMA 50012 folding [mitochondrion] => r 0009 2 complex [cytoplasm]

5291. r_0009_3_complex_formation
   KLMA 40404 folding [mitochondrion] => r 0009 3 complex [cytoplasm]

5292. r_0010_1_complex_formation
   KLMA 20673 folding [nucleus] => r 0010 1 complex [cytoplasm]

5293. r_0010_2_complex_formation
   KLMA 50012 folding [mitochondrion] => r 0010 2 complex [cytoplasm]

5294. r_0010_3_complex_formation
   KLMA 40404 folding [mitochondrion] => r 0010 3 complex [cytoplasm]

5295. r_0011_4_complex_formation
   KLMA 20158 folding [mitochondrion] => r 0011 4 complex [cytoplasm]

5296. r_0012_4_complex_formation
   KLMA 20158 folding [mitochondrion] => r 0012 4 complex [cytoplasm]

5297. r_0013_4_complex_formation
   KLMA 20158 folding [mitochondrion] => r 0013 4 complex [cytoplasm]

5298. r_0013_5_complex_formation
   KLMA 20005 folding [mitochondrion] => r 0013 5 complex [cytoplasm]

5299. r_0013_7_complex_formation
   KLMA 40624 folding [mitochondrion] => r 0013 7 complex [cytoplasm]

5300. r_0014_4_complex_formation
   KLMA 20158 folding [mitochondrion] => r 0014 4 complex [cytoplasm]

5301. r_0014_5_complex_formation
   KLMA 20005 folding [mitochondrion] => r 0014 5 complex [cytoplasm]

5302. r_0014_7_complex_formation
   KLMA 40624 folding [mitochondrion] => r 0014 7 complex [cytoplasm]

5303. r_0028_fwd_complex_formation
   KLMA 60529 folding [mitochondrion] => r 0028 fwd complex [cytoplasm]

5304. r_0028_rvs_complex_formation
   KLMA 60529 folding [mitochondrion] => r 0028 rvs complex [cytoplasm]

5305. r_0031_complex_formation
   KLMA 20278 folding [mitochondrion] + KLMA 20172 folding [mitochondrion] => r 0031 complex [cytoplasm]

5306. r_0035_1_complex_formation
   KLMA 40470 folding [mitochondrion] => r 0035 1 complex [cytoplasm]

5307. r_0036_1_complex_formation
   KLMA 40470 folding [mitochondrion] => r 0036 1 complex [cytoplasm]

5308. r_0037_1_fwd_complex_formation
   KLMA 60167 folding [mitochondrion] => r 0037 1 fwd complex [cytoplasm]

5309. r_0037_1_rvs_complex_formation
   KLMA 60167 folding [mitochondrion] => r 0037 1 rvs complex [cytoplasm]

5310. r_0038_1_fwd_complex_formation
   KLMA 60167 folding [mitochondrion] => r 0038 1 fwd complex [cytoplasm]

5311. r_0038_1_rvs_complex_formation
   KLMA 60167 folding [mitochondrion] => r 0038 1 rvs complex [cytoplasm]

5312. r_0040_1_complex_formation
   KLMA 20105 folding [mitochondrion] => r 0040 1 complex [cytoplasm]

5313. r_0040_2_complex_formation
   KLMA 70444 folding [mitochondrion] => r 0040 2 complex [cytoplasm]

5314. r_0041_1_complex_formation
   KLMA 20105 folding [mitochondrion] => r 0041 1 complex [cytoplasm]

5315. r_0041_2_complex_formation
   KLMA 70444 folding [mitochondrion] => r 0041 2 complex [cytoplasm]

5316. r_0042_complex_formation
   KLMA 10336 folding [mitochondrion] + KLMA 20568 folding [mitochondrion] => r 0042 complex [cytoplasm]

5317. r_0043_complex_formation
   KLMA 10336 folding [mitochondrion] + KLMA 20568 folding [mitochondrion] => r 0043 complex [cytoplasm]

5318. r_0044_complex_formation
   KLMA 60541 folding [mitochondrion] => r 0044 complex [cytoplasm]

5319. r_0045_1_complex_formation
   KLMA 80139 folding [mitochondrion] => r 0045 1 complex [cytoplasm]

5320. r_0045_2_complex_formation
   KLMA 20575 folding [mitochondrion] => r 0045 2 complex [cytoplasm]

5321. r_0046_fwd_complex_formation
   KLMA 10336 folding [mitochondrion] + KLMA 20568 folding [mitochondrion] => r 0046 fwd complex [cytoplasm]

5322. r_0046_rvs_complex_formation
   KLMA 10336 folding [mitochondrion] + KLMA 20568 folding [mitochondrion] => r 0046 rvs complex [cytoplasm]

5323. r_0047_fwd_complex_formation
   KLMA 80028 folding [mitochondrion] => r 0047 fwd complex [cytoplasm]

5324. r_0047_rvs_complex_formation
   KLMA 80028 folding [mitochondrion] => r 0047 rvs complex [cytoplasm]

5325. r_0048_1_fwd_complex_formation
   KLMA 10153 folding [mitochondrion] => r 0048 1 fwd complex [cytoplasm]

5326. r_0048_1_rvs_complex_formation
   KLMA 10153 folding [mitochondrion] => r 0048 1 rvs complex [cytoplasm]

5327. r_0048_2_fwd_complex_formation
   KLMA 30312 folding [mitochondrion] => r 0048 2 fwd complex [cytoplasm]

5328. r_0048_2_rvs_complex_formation
   KLMA 30312 folding [mitochondrion] => r 0048 2 rvs complex [cytoplasm]

5329. r_0049_1_complex_formation
   KLMA 40470 folding [mitochondrion] => r 0049 1 complex [cytoplasm]

5330. r_0050_1_complex_formation
   KLMA 40470 folding [mitochondrion] => r 0050 1 complex [cytoplasm]

5331. r_0051_1_fwd_complex_formation
   KLMA 10153 folding [mitochondrion] => r 0051 1 fwd complex [cytoplasm]

5332. r_0051_1_rvs_complex_formation
   KLMA 10153 folding [mitochondrion] => r 0051 1 rvs complex [cytoplasm]

5333. r_0051_2_fwd_complex_formation
   KLMA 30312 folding [mitochondrion] => r 0051 2 fwd complex [cytoplasm]

5334. r_0051_2_rvs_complex_formation
   KLMA 30312 folding [mitochondrion] => r 0051 2 rvs complex [cytoplasm]

5335. r_0054_complex_formation
   KLMA 50493 folding [mitochondrion] => r 0054 complex [cytoplasm]

5336. r_0055_complex_formation
   KLMA 60541 folding [mitochondrion] => r 0055 complex [cytoplasm]

5337. r_0059_fwd_complex_formation
   KLMA 80221 folding [mitochondrion] => r 0059 fwd complex [cytoplasm]

5338. r_0059_rvs_complex_formation
   KLMA 80221 folding [mitochondrion] => r 0059 rvs complex [cytoplasm]

5339. r_0070_1_fwd_complex_formation
   KLMA 20673 folding [nucleus] => r 0070 1 fwd complex [cytoplasm]

5340. r_0070_1_rvs_complex_formation
   KLMA 20673 folding [nucleus] => r 0070 1 rvs complex [cytoplasm]

5341. r_0070_2_fwd_complex_formation
   KLMA 50012 folding [mitochondrion] => r 0070 2 fwd complex [cytoplasm]

5342. r_0070_2_rvs_complex_formation
   KLMA 50012 folding [mitochondrion] => r 0070 2 rvs complex [cytoplasm]

5343. r_0070_3_fwd_complex_formation
   KLMA 40404 folding [mitochondrion] => r 0070 3 fwd complex [cytoplasm]

5344. r_0070_3_rvs_complex_formation
   KLMA 40404 folding [mitochondrion] => r 0070 3 rvs complex [cytoplasm]

5345. r_0090_1_fwd_complex_formation
   KLMA_10707_folding [endoplasmic reticulum] => r 0090 1 fwd complex [cytoplasm]

5346. r_0090_1_rvs_complex_formation
   KLMA_10707_folding [endoplasmic reticulum] => r 0090 1 rvs complex [cytoplasm]

5347. r_0090_2_fwd_complex_formation
   KLMA_80049_folding [endoplasmic reticulum] => r 0090 2 fwd complex [cytoplasm]

5348. r_0090_2_rvs_complex_formation
   KLMA_80049_folding [endoplasmic reticulum] => r 0090 2 rvs complex [cytoplasm]

5349. r_0099_fwd_complex_formation
   KLMA_70261_folding [mitochondrial membrane] => r 0099 fwd complex [cytoplasm]

5350. r_0099_rvs_complex_formation
   KLMA_70261_folding [mitochondrial membrane] => r 0099 rvs complex [cytoplasm]

5351. r_0100_fwd_complex_formation
   KLMA_70261_folding [mitochondrial membrane] => r 0100 fwd complex [cytoplasm]

5352. r_0100_rvs_complex_formation
   KLMA_70261_folding [mitochondrial membrane] => r 0100 rvs complex [cytoplasm]

5353. r_0113_1_fwd_complex_formation
   KLMA_40343_folding [endoplasmic reticulum] => r 0113 1 fwd complex [cytoplasm]

5354. r_0113_1_rvs_complex_formation
   KLMA_40343_folding [endoplasmic reticulum] => r 0113 1 rvs complex [cytoplasm]

5355. r_0113_3_fwd_complex_formation
   KLMA_70262_folding [endoplasmic reticulum] => r 0113 3 fwd complex [cytoplasm]

5356. r_0113_3_rvs_complex_formation
   KLMA_70262_folding [endoplasmic reticulum] => r 0113 3 rvs complex [cytoplasm]

5357. r_0122_1_complex_formation
   KLMA 10621 folding [mitochondrion] => r 0122 1 complex [cytoplasm]

5358. r_0122_2_complex_formation
   KLMA 30013 folding [mitochondrion] => r 0122 2 complex [cytoplasm]

5359. r_0123_3_complex_formation
   KLMA 50301 folding [mitochondrion] => r 0123 3 complex [cytoplasm]

5360. r_0123_4_complex_formation
   KLMA 60482 folding [mitochondrion] => r 0123 4 complex [cytoplasm]

5361. r_0125_complex_formation
   KLMA 60335 folding [mitochondrion] => r 0125 complex [cytoplasm]

5362. r_0126_complex_formation
   KLMA 60335 folding [mitochondrion] => r 0126 complex [cytoplasm]

5363. r_0127_complex_formation
   KLMA 60335 folding [mitochondrion] => r 0127 complex [cytoplasm]

5364. r_0129_complex_formation
   KLMA 60243 folding [peroxisome] => r 0129 complex [cytoplasm]

5365. r_0130_fwd_complex_formation
   KLMA 30243 folding [mitochondrion] => r 0130 fwd complex [cytoplasm]

5366. r_0130_rvs_complex_formation
   KLMA 30243 folding [mitochondrion] => r 0130 rvs complex [cytoplasm]

5367. r_0132_fwd_complex_formation
   KLMA 60462 folding [mitochondrion] => r 0132 fwd complex [cytoplasm]

5368. r_0132_rvs_complex_formation
   KLMA 60462 folding [mitochondrion] => r 0132 rvs complex [cytoplasm]

5369. r_0134_1_complex_formation
   KLMA 60401 folding [peroxisome] => r 0134 1 complex [cytoplasm]

5370. r_0136_2_fwd_complex_formation
   KLMA 70429 folding [mitochondrion] => r 0136 2 fwd complex [cytoplasm]

5371. r_0136_2_rvs_complex_formation
   KLMA 70429 folding [mitochondrion] => r 0136 2 rvs complex [cytoplasm]

5372. r_0138_1_fwd_complex_formation
   KLMA 20105 folding [mitochondrion] => r 0138 1 fwd complex [cytoplasm]

5373. r_0138_1_rvs_complex_formation
   KLMA 20105 folding [mitochondrion] => r 0138 1 rvs complex [cytoplasm]

5374. r_0138_2_fwd_complex_formation
   KLMA 70444 folding [mitochondrion] => r 0138 2 fwd complex [cytoplasm]

5375. r_0138_2_rvs_complex_formation
   KLMA 70444 folding [mitochondrion] => r 0138 2 rvs complex [cytoplasm]

5376. r_0140_complex_formation
   KLMA 70443 folding [mitochondrion] => r 0140 complex [cytoplasm]

5377. r_0141_1_fwd_complex_formation
   KLMA 10153 folding [mitochondrion] => r 0141 1 fwd complex [cytoplasm]

5378. r_0141_1_rvs_complex_formation
   KLMA 10153 folding [mitochondrion] => r 0141 1 rvs complex [cytoplasm]

5379. r_0141_2_fwd_complex_formation
   KLMA 30312 folding [mitochondrion] => r 0141 2 fwd complex [cytoplasm]

5380. r_0141_2_rvs_complex_formation
   KLMA 30312 folding [mitochondrion] => r 0141 2 rvs complex [cytoplasm]

5381. r_0144_1_complex_formation
   KLMA 30105 folding [mitochondrion] => r 0144 1 complex [cytoplasm]

5382. r_0144_2_complex_formation
   KLMA 30148 folding [mitochondrion] => r 0144 2 complex [cytoplasm]

5383. r_0145_complex_formation
   KLMA 30105 folding [mitochondrion] + KLMA 30148 folding [mitochondrion] => r 0145 complex [cytoplasm]

5384. r_0147_1_complex_formation
   KLMA_30028_folding [endoplasmic reticulum] => r 0147 1 complex [cytoplasm]

5385. r_0150_1_complex_formation
   KLMA_30028_folding [endoplasmic reticulum] => r 0150 1 complex [cytoplasm]

5386. r_0153_3_complex_formation
   KLMA_60281_folding [endoplasmic reticulum] => r 0153 3 complex [cytoplasm]

5387. r_0163_1_complex_formation
   KLMA 60401 folding [peroxisome] => r 0163 1 complex [cytoplasm]

5388. r_0167_2_fwd_complex_formation
   KLMA 40624 folding [mitochondrion] => r 0167 2 fwd complex [cytoplasm]

5389. r_0167_2_rvs_complex_formation
   KLMA 40624 folding [mitochondrion] => r 0167 2 rvs complex [cytoplasm]

5390. r_0168_2_fwd_complex_formation
   KLMA 40624 folding [mitochondrion] => r 0168 2 fwd complex [cytoplasm]

5391. r_0168_2_rvs_complex_formation
   KLMA 40624 folding [mitochondrion] => r 0168 2 rvs complex [cytoplasm]

5392. r_0169_1_complex_formation
   KLMA 50231 folding [mitochondrion] => r 0169 1 complex [cytoplasm]

5393. r_0169_2_complex_formation
   KLMA 50333 folding [mitochondrion] => r 0169 2 complex [cytoplasm]

5394. r_0170_1_complex_formation
   KLMA 50231 folding [mitochondrion] => r 0170 1 complex [cytoplasm]

5395. r_0170_2_complex_formation
   KLMA 50333 folding [mitochondrion] => r 0170 2 complex [cytoplasm]

5396. r_0171_fwd_complex_formation
   KLMA 30325 folding [peroxisome] => r 0171 fwd complex [cytoplasm]

5397. r_0171_rvs_complex_formation
   KLMA 30325 folding [peroxisome] => r 0171 rvs complex [cytoplasm]

5398. r_0175_11_complex_formation
   KLMA_70307_folding [mitochondrial membrane] => r 0175 11 complex [cytoplasm]

5399. r_0175_4_complex_formation
   KLMA 80159 folding [mitochondrion] => r 0175 4 complex [cytoplasm]

5400. r_0179_2_complex_formation
   KLMA 20263 folding [peroxisome] => r 0179 2 complex [cytoplasm]

5401. r_0180_2_complex_formation
   KLMA 20263 folding [peroxisome] => r 0180 2 complex [cytoplasm]

5402. r_0182_fwd_complex_formation
   KLMA_30107_folding [endoplasmic reticulum] => r 0182 fwd complex [cytoplasm]

5403. r_0182_rvs_complex_formation
   KLMA_30107_folding [endoplasmic reticulum] => r 0182 rvs complex [cytoplasm]

5404. r_0183_1_fwd_complex_formation
   KLMA 70426 folding [peroxisome] => r 0183 1 fwd complex [cytoplasm]

5405. r_0183_1_rvs_complex_formation
   KLMA 70426 folding [peroxisome] => r 0183 1 rvs complex [cytoplasm]

5406. r_0184_fwd_complex_formation
   KLMA 70426 folding [peroxisome] => r 0184 fwd complex [cytoplasm]

5407. r_0184_rvs_complex_formation
   KLMA 70426 folding [peroxisome] => r 0184 rvs complex [cytoplasm]

5408. r_0185_2_complex_formation
   KLMA 20263 folding [peroxisome] => r 0185 2 complex [cytoplasm]

5409. r_0186_2_complex_formation
   KLMA 20263 folding [peroxisome] => r 0186 2 complex [cytoplasm]

5410. r_0187_2_complex_formation
   KLMA 20263 folding [peroxisome] => r 0187 2 complex [cytoplasm]

5411. r_0188_2_complex_formation
   KLMA 20263 folding [peroxisome] => r 0188 2 complex [cytoplasm]

5412. r_0189_2_complex_formation
   KLMA 20263 folding [peroxisome] => r 0189 2 complex [cytoplasm]

5413. r_0198_complex_formation
   KLMA 70184 folding [mitochondrion] => r 0198 complex [cytoplasm]

5414. r_0199_complex_formation
   KLMA 70184 folding [mitochondrion] => r 0199 complex [cytoplasm]

5415. r_0208_fwd_complex_formation
   KLMA 60271 folding [mitochondrion] => r 0208 fwd complex [cytoplasm]

5416. r_0208_rvs_complex_formation
   KLMA 60271 folding [mitochondrion] => r 0208 rvs complex [cytoplasm]

5417. r_0209_fwd_complex_formation
   KLMA 60271 folding [mitochondrion] => r 0209 fwd complex [cytoplasm]

5418. r_0209_rvs_complex_formation
   KLMA 60271 folding [mitochondrion] => r 0209 rvs complex [cytoplasm]

5419. r_0227_fwd_complex_formation
   KLMA 60271 folding [mitochondrion] => r 0227 fwd complex [cytoplasm]

5420. r_0227_rvs_complex_formation
   KLMA 60271 folding [mitochondrion] => r 0227 rvs complex [cytoplasm]

5421. r_0228_fwd_complex_formation
   KLMA 60271 folding [mitochondrion] => r 0228 fwd complex [cytoplasm]

5422. r_0228_rvs_complex_formation
   KLMA 60271 folding [mitochondrion] => r 0228 rvs complex [cytoplasm]

5423. r_0229_1_complex_formation
   KLMA 70184 folding [mitochondrion] => r 0229 1 complex [cytoplasm]

5424. r_0230_1_complex_formation
   KLMA 70184 folding [mitochondrion] => r 0230 1 complex [cytoplasm]

5425. r_0236_fwd_complex_formation
   KLMA 60271 folding [mitochondrion] => r 0236 fwd complex [cytoplasm]

5426. r_0236_rvs_complex_formation
   KLMA 60271 folding [mitochondrion] => r 0236 rvs complex [cytoplasm]

5427. r_0237_fwd_complex_formation
   KLMA 60271 folding [mitochondrion] => r 0237 fwd complex [cytoplasm]

5428. r_0237_rvs_complex_formation
   KLMA 60271 folding [mitochondrion] => r 0237 rvs complex [cytoplasm]

5429. r_0238_1_complex_formation
   KLMA 70184 folding [mitochondrion] => r 0238 1 complex [cytoplasm]

5430. r_0241_fwd_complex_formation
   KLMA 60271 folding [mitochondrion] => r 0241 fwd complex [cytoplasm]

5431. r_0241_rvs_complex_formation
   KLMA 60271 folding [mitochondrion] => r 0241 rvs complex [cytoplasm]

5432. r_0242_fwd_complex_formation
   KLMA 60271 folding [mitochondrion] => r 0242 fwd complex [cytoplasm]

5433. r_0242_rvs_complex_formation
   KLMA 60271 folding [mitochondrion] => r 0242 rvs complex [cytoplasm]